One subsystem of 997 (emmaatlls/git_repository_emma), a genome-scale metabolic model of an organism or community that the file does not name: 96 reactions and 8 genes.
The model file names no subsystems; reactions are grouped by the subsystem or pathway that their identifiers have in BiGG, VMH, KEGG or MetaCyc, so a group may be only a fragment of its pathway.

1. 3 Hydroxyacyl ACPCoA Transacylase
   (R)-3-Hydroxytetradecanoyl-[acyl-carrier protein] + Coenzyme A <=> Acyl carrier protein + (R)-3-hydroxytetradecanoyl-coa  (cytosol)
   Genes: HOBPFJ_05198

2. 3 hydroxyacyl Coa dehydratase   3R  3 hydroxytetradecanoyl CoA
   (R)-3-hydroxytetradecanoyl-coa <=> H2O + Trans-Tetradec-2-enoyl-CoA  (cytosol)
   Genes: HOBPFJ_03070

3. R hydroxy acyl CoA thioesterase  C140
   (R)-3-hydroxytetradecanoyl-coa + H2O => 3 Hydroxytetradecanoic acid + Coenzyme A + H+  (cytosol)
   Genes: HOBPFJ_03012

4. R 3 Hydroxyacid Acyl CoA Synthetase  C140
   3 Hydroxytetradecanoic acid + ATP + Coenzyme A => (R)-3-hydroxytetradecanoyl-coa + AMP + Diphosphate  (cytosol)
   Genes: HOBPFJ_02487 or HOBPFJ_02488 or HOBPFJ_04718

5. 3R  3 Hydroxyacyl CoANADP oxidoreductase, EC 1.1.1.36
   3-Oxotetradecanoyl-CoA + H+ + Nicotinamide adenine dinucleotide phosphate - reduced <=> (R)-3-hydroxytetradecanoyl-coa + Nicotinamide adenine dinucleotide phosphate  (cytosol)
   Genes: HOBPFJ_02376

6. R 3 Hydroxyacid Acyl CoA Synthetase  C40
   ATP + (R)-3-Hydroxybutanoate + Coenzyme A => (R)-3-Hydroxybutyryl-CoA + AMP + Diphosphate  (cytosol)
   Genes: HOBPFJ_02487 or HOBPFJ_02488 or HOBPFJ_04718

7. 3 Hydroxy 4 Acetylthiobutanoyl CoA Hydrolase
   3 Hydroxy 4 acetylthiobutanyl CoA + H2O => 3 Hydroxy 4 acetylthiobutanoic acid + Coenzyme A + H+  (cytosol)
   Genes: HOBPFJ_03012

8. 3R  3 Hydroxyacyl CoANADP oxidoreductase, EC 1.1.1.36
   3-Oxodecanoyl-CoA + H+ + Nicotinamide adenine dinucleotide phosphate - reduced <=> (R)-Hydroxydecanoyl-CoA + Nicotinamide adenine dinucleotide phosphate  (cytosol)
   Genes: HOBPFJ_02376

9. 3 hydroxyacyl Coa dehydratase   3R  3 hydroxydecanoyl CoA
   (R)-Hydroxydecanoyl-CoA <=> Trans-Dec-2-enoyl-CoA + H2O  (cytosol)
   Genes: HOBPFJ_03070

10. R hydroxy acyl CoA thioesterase  C100
   (R)-Hydroxydecanoyl-CoA + H2O => 3 hydroxydecanoic acid + Coenzyme A + H+  (cytosol)
   Genes: HOBPFJ_03012

11. R 3 Hydroxyacid Acyl CoA Synthetase  C100
   3 hydroxydecanoic acid + ATP + Coenzyme A => (R)-Hydroxydecanoyl-CoA + AMP + Diphosphate  (cytosol)
   Genes: HOBPFJ_02487 or HOBPFJ_02488 or HOBPFJ_04718

12. 3R  3 Hydroxyacyl CoANADP oxidoreductase
   3 oxo 4Z decenoyl CoA + H+ + Nicotinamide adenine dinucleotide phosphate - reduced <=> 3 Hydroxy 4Z decenoyl CoA + Nicotinamide adenine dinucleotide phosphate  (cytosol)
   Genes: HOBPFJ_02376

13. 3 hydroxyacyl Coa dehydratase   R  3 hydroxy  4Z  decenyl CoA
   3 Hydroxy 4Z decenoyl CoA <=> 2 trans 4 cis decadienoyl CoA + H2O  (cytosol)
   Genes: HOBPFJ_03070

14. R hydroxy phenyl acyl CoA thioesterase  C101
   3 Hydroxy 4Z decenoyl CoA + H2O => 3 Hydroxy 4Z decenic acid + Coenzyme A + H+  (cytosol)
   Genes: HOBPFJ_03012

15. R 3 Hydroxyacid Acyl CoA Synthetase  C101
   3 Hydroxy 4Z decenic acid + ATP + Coenzyme A => 3 Hydroxy 4Z decenoyl CoA + AMP + Diphosphate  (cytosol)
   Genes: HOBPFJ_02487 or HOBPFJ_02488 or HOBPFJ_04718

16. R  Hydroxyacyl CoANADP oxidoreductase
   3-Oxododecanoyl-CoA + H+ + Nicotinamide adenine dinucleotide phosphate - reduced <=> (R)-3-Hydroxydodecanoyl-CoA + Nicotinamide adenine dinucleotide phosphate  (cytosol)
   Genes: HOBPFJ_02376

17. 3 hydroxyacyl Coa dehydratase   3R  3 hydroxydodecanoyl CoA
   (R)-3-Hydroxydodecanoyl-CoA <=> Trans-Dodec-2-enoyl-CoA + H2O  (cytosol)
   Genes: HOBPFJ_03070

18. R hydroxy acyl CoA thioesterase  C120
   (R)-3-Hydroxydodecanoyl-CoA + H2O => 3 Hydroxydodecanoic acid + Coenzyme A + H+  (cytosol)
   Genes: HOBPFJ_03012

19. R 3 Hydroxyacid Acyl CoA Synthetase  C120
   3 Hydroxydodecanoic acid + ATP + Coenzyme A => (R)-3-Hydroxydodecanoyl-CoA + AMP + Diphosphate  (cytosol)
   Genes: HOBPFJ_02487 or HOBPFJ_02488 or HOBPFJ_04718

20. R  Hydroxyacyl CoANADP oxidoreductase
   3 oxo 5Z dodedecenyl CoA + H+ + Nicotinamide adenine dinucleotide phosphate - reduced <=> (R)-Hydroxydodecanoyl-5-en-CoA + Nicotinamide adenine dinucleotide phosphate  (cytosol)
   Genes: HOBPFJ_02376

21. 3 hydroxyacyl Coa dehydratase   3R  3 hydroxy  5Z  dodedecenyl CoA
   (R)-Hydroxydodecanoyl-5-en-CoA <=> Trans cis dodedeca 2 5 dienoyl CoA + H2O  (cytosol)
   Genes: HOBPFJ_03070

22. R hydroxy acyl CoA thioesterase  C121
   (R)-Hydroxydodecanoyl-5-en-CoA + H2O => 3 Hydroxydodecanoic 5 en acid + Coenzyme A + H+  (cytosol)
   Genes: HOBPFJ_03012

23. R 3 Hydroxyacid Acyl CoA Synthetase  C121
   3 Hydroxydodecanoic 5 en acid + ATP + Coenzyme A => (R)-Hydroxydodecanoyl-5-en-CoA + AMP + Diphosphate  (cytosol)
   Genes: HOBPFJ_02487 or HOBPFJ_02488 or HOBPFJ_04718

24. R  Hydroxyacyl CoANADP oxidoreductase
   3 oxo 6Z dodedecenyl CoA + H+ + Nicotinamide adenine dinucleotide phosphate - reduced <=> 3 hydroxy 6Z dodedecenyl CoA + Nicotinamide adenine dinucleotide phosphate  (cytosol)
   Genes: HOBPFJ_02376

25. 3 hydroxyacyl Coa dehydratase   R  3 hydroxy  6Z  dodedecenyl CoA
   3 hydroxy 6Z dodedecenyl CoA <=> Trans cis dodedec 2 6 dienoyl CoA + H2O  (cytosol)
   Genes: HOBPFJ_03070

26. R hydroxy acyl CoA thioesterase  C121d6
   3 hydroxy 6Z dodedecenyl CoA + H2O => 3 Hydroxydodecanoic 6 en acid + Coenzyme A + H+  (cytosol)
   Genes: HOBPFJ_03012

27. R 3 Hydroxyacid Acyl CoA Synthetase  C121d6
   3 Hydroxydodecanoic 6 en acid + ATP + Coenzyme A => 3 hydroxy 6Z dodedecenyl CoA + AMP + Diphosphate  (cytosol)
   Genes: HOBPFJ_02487 or HOBPFJ_02488 or HOBPFJ_04718

28. R  Hydroxyacyl CoANADP oxidoreductase
   3 oxo 5Z tetradecenyl CoA + H+ + Nicotinamide adenine dinucleotide phosphate - reduced <=> 3 hydroxy 5Z tetradecenyl CoA + Nicotinamide adenine dinucleotide phosphate  (cytosol)
   Genes: HOBPFJ_02376

29. 3 hydroxyacyl Coa dehydratase   3R  3 hydroxy  5Z  tetradecenyl CoA
   3 hydroxy 5Z tetradecenyl CoA <=> H2O + Trans cis tetradeca 2 5 dienoyl CoA  (cytosol)
   Genes: HOBPFJ_03070

30. R hydroxy acyl CoA thioesterase  C141
   3 hydroxy 5Z tetradecenyl CoA + H2O => 3 hydroxy 5Z tetradecenic acid + Coenzyme A + H+  (cytosol)
   Genes: HOBPFJ_03012

31. R 3 Hydroxyacid Acyl CoA Synthetase  C141
   3 hydroxy 5Z tetradecenic acid + ATP + Coenzyme A => 3 hydroxy 5Z tetradecenyl CoA + AMP + Diphosphate  (cytosol)
   Genes: HOBPFJ_02487 or HOBPFJ_02488 or HOBPFJ_04718

32. R  Hydroxyacyl CoANADP oxidoreductase
   3 oxo 7Z tetradecenyl CoA + H+ + Nicotinamide adenine dinucleotide phosphate - reduced <=> (R)-3-hydroxy-cis-myristol-7-eoyl-CoA + Nicotinamide adenine dinucleotide phosphate  (cytosol)
   Genes: HOBPFJ_02376

33. 3 hydroxyacyl Coa dehydratase   3R  3 hydroxy  7Z  tetradecenyl CoA
   (R)-3-hydroxy-cis-myristol-7-eoyl-CoA <=> H2O + Trans cis tetradeca 2 7 dienoyl CoA  (cytosol)
   Genes: HOBPFJ_03070

34. R hydroxy acyl CoA thioesterase  C141
   (R)-3-hydroxy-cis-myristol-7-eoyl-CoA + H2O => 3 hydroxy cis myristol 7 en + Coenzyme A + H+  (cytosol)
   Genes: HOBPFJ_03012

35. R 3 Hydroxyacid Acyl CoA Synthetase  C141
   3 hydroxy cis myristol 7 en + ATP + Coenzyme A => (R)-3-hydroxy-cis-myristol-7-eoyl-CoA + AMP + Diphosphate  (cytosol)
   Genes: HOBPFJ_02487 or HOBPFJ_02488 or HOBPFJ_04718

36. R  Hydroxyacyl CoANADP oxidoreductase
   3 oxo 5Z 8Z tetradec dienyl CoA + H+ + Nicotinamide adenine dinucleotide phosphate - reduced <=> 3 hydroxy 5Z 8Z tetradecedienyl CoA + Nicotinamide adenine dinucleotide phosphate  (cytosol)
   Genes: HOBPFJ_02376

37. 3 hydroxyacyl Coa dehydratase   3R  3 hydroxy 5Z 8Z  tetradecedienyl CoA
   3 hydroxy 5Z 8Z tetradecedienyl CoA <=> H2O + Trans cis cis tetradec 2 5 8 trienoyl CoA  (cytosol)
   Genes: HOBPFJ_03070

38. R hydroxy acyl CoA thioesterase  C142
   3 hydroxy 5Z 8Z tetradecedienyl CoA + H2O => 3 hydroxy 5Z 8Z tetradecedienic acid + Coenzyme A + H+  (cytosol)
   Genes: HOBPFJ_03012

39. R 3 Hydroxyacid Acyl CoA Synthetase  C142
   3 hydroxy 5Z 8Z tetradecedienic acid + ATP + Coenzyme A => 3 hydroxy 5Z 8Z tetradecedienyl CoA + AMP + Diphosphate  (cytosol)
   Genes: HOBPFJ_02487 or HOBPFJ_02488 or HOBPFJ_04718

40. 3R  3 Hydroxyacyl CoANADP oxidoreductase, EC 1.1.1.36
   3-Oxohexanoyl-CoA + H+ + Nicotinamide adenine dinucleotide phosphate - reduced <=> (R)-Hydroxyhexanoyl-CoA + Nicotinamide adenine dinucleotide phosphate  (cytosol)
   Genes: HOBPFJ_02376

41. 3 hydroxyacyl Coa dehydratase   3R  3 hydroxyhexanoyl CoA
   (R)-Hydroxyhexanoyl-CoA <=> H2O + Trans-Hex-2-enoyl-CoA  (cytosol)
   Genes: HOBPFJ_02490 or HOBPFJ_03070

42. R hydroxy acyl CoA thioesterase  C60
   (R)-Hydroxyhexanoyl-CoA + H2O => 3 hydroxyhexanoic acid + Coenzyme A + H+  (cytosol)
   Genes: HOBPFJ_03012

43. R 3 Hydroxyacid Acyl CoA Synthetase  C60
   3 hydroxyhexanoic acid + ATP + Coenzyme A => (R)-Hydroxyhexanoyl-CoA + AMP + Diphosphate  (cytosol)
   Genes: HOBPFJ_02487 or HOBPFJ_02488 or HOBPFJ_04718

44. 3R  3 Hydroxyacyl CoANADP oxidoreductase
   3 oxoheptanoyl CoA + H+ + Nicotinamide adenine dinucleotide phosphate - reduced <=> 3 Hydroxyheptanoyl CoA + Nicotinamide adenine dinucleotide phosphate  (cytosol)
   Genes: HOBPFJ_02376

45. 3 hydroxyacyl Coa dehydratase   3R  3 hydroxyheptanoyl CoA
   3 Hydroxyheptanoyl CoA <=> H2O + Hep 2 enoyl CoA  (cytosol)
   Genes: HOBPFJ_02490 or HOBPFJ_03070

46. R hydroxy acyl CoA thioesterase  C70
   3 Hydroxyheptanoyl CoA + H2O => 3 hydroxyheptanoic acid + Coenzyme A + H+  (cytosol)
   Genes: HOBPFJ_03012

47. R 3 Hydroxyacid Acyl CoA Synthetase  C70
   3 hydroxyheptanoic acid + ATP + Coenzyme A => 3 Hydroxyheptanoyl CoA + AMP + Diphosphate  (cytosol)
   Genes: HOBPFJ_02487 or HOBPFJ_02488 or HOBPFJ_04718

48. 3R  3 Hydroxyacyl CoANADP oxidoreductase, EC 1.1.1.36
   3-Oxooctanoyl-CoA + H+ + Nicotinamide adenine dinucleotide phosphate - reduced <=> (R)-Hydroxyoctanoyl-CoA + Nicotinamide adenine dinucleotide phosphate  (cytosol)
   Genes: HOBPFJ_02376

49. 3 hydroxyacyl Coa dehydratase   3R  3 hydroxyoctanoyl CoA
   (R)-Hydroxyoctanoyl-CoA <=> H2O + Trans-Oct-2-enoyl-CoA  (cytosol)
   Genes: HOBPFJ_02490 or HOBPFJ_03070

50. R hydroxy acyl CoA thioesterase  C80
   (R)-Hydroxyoctanoyl-CoA + H2O => 3 hydroxyoctanoic acid + Coenzyme A + H+  (cytosol)
   Genes: HOBPFJ_03012

51. R 3 Hydroxyacid Acyl CoA Synthetase  C80
   3 hydroxyoctanoic acid + ATP + Coenzyme A => (R)-Hydroxyoctanoyl-CoA + AMP + Diphosphate  (cytosol)
   Genes: HOBPFJ_02487 or HOBPFJ_02488 or HOBPFJ_04718

52. 3R  3 Hydroxyacyl CoANADP oxidoreductase
   3 Oxononanoyl CoA + H+ + Nicotinamide adenine dinucleotide phosphate - reduced <=> 3 Hydroxynonanoyl CoA + Nicotinamide adenine dinucleotide phosphate  (cytosol)
   Genes: HOBPFJ_02376

53. 3 hydroxyacyl Coa dehydratase   3R  3 hydroxynonanoyl CoA
   3 Hydroxynonanoyl CoA <=> H2O + Nona 2 enoyl CoA  (cytosol)
   Genes: HOBPFJ_02490 or HOBPFJ_03070

54. R hydroxy acyl CoA thioesterase  C90
   3 Hydroxynonanoyl CoA + H2O => 3 hydroxynonanoic acid + Coenzyme A + H+  (cytosol)
   Genes: HOBPFJ_03012

55. R 3 Hydroxyacid Acyl CoA Synthetase  C90
   3 hydroxynonanoic acid + ATP + Coenzyme A => 3 Hydroxynonanoyl CoA + AMP + Diphosphate  (cytosol)
   Genes: HOBPFJ_02487 or HOBPFJ_02488 or HOBPFJ_04718

56. R  Hydroxyacyl CoANADP oxidoreductase
   3 Oxophenyldecanoyl CoA + H+ + Nicotinamide adenine dinucleotide phosphate - reduced <=> 3 Hydroxyphenyldecanoyl CoA + Nicotinamide adenine dinucleotide phosphate  (cytosol)
   Genes: HOBPFJ_02376

57. 3 hydroxyacyl Coa dehydratase   3R  3 hydroxyphenyldecanoyl CoA
   3 Hydroxyphenyldecanoyl CoA <=> H2O + Phenyl deca 2 enoyl CoA  (cytosol)
   Genes: HOBPFJ_03070

58. R hydroxy phenyl acyl CoA thioesterase  Phenyl C100
   3 Hydroxyphenyldecanoyl CoA + H2O => 3 Hydroxy 10 phenyldecanoic acid + Coenzyme A + H+  (cytosol)
   Genes: HOBPFJ_03012

59. R 3 Hydroxyacid Acyl CoA Synthetase  Phenyl C100
   3 Hydroxy 10 phenyldecanoic acid + ATP + Coenzyme A => 3 Hydroxyphenyldecanoyl CoA + AMP + Diphosphate  (cytosol)
   Genes: HOBPFJ_02487 or HOBPFJ_02488

60. R  Hydroxyacyl CoANADP oxidoreductase
   3 Oxophenylbutanoyl CoA + H+ + Nicotinamide adenine dinucleotide phosphate - reduced <=> 3 Hydroxyphenylbutanoyl CoA + Nicotinamide adenine dinucleotide phosphate  (cytosol)
   Genes: HOBPFJ_02376

61. 3 hydroxyacyl Coa dehydratase   3R  3 hydroxyphenylbutanoyl CoA
   3 Hydroxyphenylbutanoyl CoA <=> H2O + 4 Phenyl but 2 enoyl CoA  (cytosol)
   Genes: HOBPFJ_03070

62. R hydroxy phenyl acyl CoA thioesterase  Phenyl C40
   3 Hydroxyphenylbutanoyl CoA + H2O => 3 Hydroxyphenylbutanoic acid + Coenzyme A + H+  (cytosol)
   Genes: HOBPFJ_03012

63. R 3 Hydroxyacid Acyl CoA Synthetase  Phenyl C40
   3 Hydroxyphenylbutanoic acid + ATP + Coenzyme A => 3 Hydroxyphenylbutanoyl CoA + AMP + Diphosphate  (cytosol)
   Genes: HOBPFJ_02487 or HOBPFJ_02488

64. R  Hydroxyacyl CoANADP oxidoreductase
   3 Oxophenylpentanoyl CoA + H+ + Nicotinamide adenine dinucleotide phosphate - reduced <=> 3 Hydroxyphenylpentanoyl CoA + Nicotinamide adenine dinucleotide phosphate  (cytosol)
   Genes: HOBPFJ_02376

65. 3 hydroxyacyl Coa dehydratase   3R  3 hydroxyphenylpentanoyl CoA
   3 Hydroxyphenylpentanoyl CoA <=> H2O + Phenyl pent 2 enoyl CoA  (cytosol)
   Genes: HOBPFJ_02490 or HOBPFJ_03070

66. R hydroxy phenyl acyl CoA thioesterase  Phenyl C50
   3 Hydroxyphenylpentanoyl CoA + H2O => 3 Hydroxy 5 phenylpentanoic acic + Coenzyme A + H+  (cytosol)
   Genes: HOBPFJ_03012

67. R 3 Hydroxyacid Acyl CoA Synthetase  Phenyl C50
   3 Hydroxy 5 phenylpentanoic acic + ATP + Coenzyme A => 3 Hydroxyphenylpentanoyl CoA + AMP + Diphosphate  (cytosol)
   Genes: HOBPFJ_02487 or HOBPFJ_02488

68. R  Hydroxyacyl CoANADP oxidoreductase
   3 Oxophenylhexanoyl CoA + H+ + Nicotinamide adenine dinucleotide phosphate - reduced <=> 3 Hydroxyphenylhexanoyl CoA + Nicotinamide adenine dinucleotide phosphate  (cytosol)
   Genes: HOBPFJ_02376

69. 3 hydroxyacyl Coa dehydratase   3R  3 hydroxyphenylhexanoyl CoA
   3 Hydroxyphenylhexanoyl CoA <=> H2O + Phenyl hexa 2 enoyl CoA  (cytosol)
   Genes: HOBPFJ_02490 or HOBPFJ_03070

70. R hydroxy phenyl acyl CoA thioesterase  Phenyl C60
   3 Hydroxyphenylhexanoyl CoA + H2O => 3 Hydroxy 6 phenylhexanoic acid + Coenzyme A + H+  (cytosol)
   Genes: HOBPFJ_03012

71. R 3 Hydroxyacid Acyl CoA Synthetase  Phenyl C60
   3 Hydroxy 6 phenylhexanoic acid + ATP + Coenzyme A => 3 Hydroxyphenylhexanoyl CoA + AMP + Diphosphate  (cytosol)
   Genes: HOBPFJ_02487 or HOBPFJ_02488

72. R  Hydroxyacyl CoANADP oxidoreductase
   3 Oxophenylheptanoyl CoA + H+ + Nicotinamide adenine dinucleotide phosphate - reduced <=> 3 Hydroxyphenylheptanoyl CoA + Nicotinamide adenine dinucleotide phosphate  (cytosol)
   Genes: HOBPFJ_02376

73. 3 hydroxyacyl Coa dehydratase   3R  3 hydroxyphenylheptanoyl CoA
   3 Hydroxyphenylheptanoyl CoA <=> H2O + Phenyl hepta 2 enoyl CoA  (cytosol)
   Genes: HOBPFJ_02490 or HOBPFJ_03070

74. R hydroxy phenyl acyl CoA thioesterase  Phenyl C70
   3 Hydroxyphenylheptanoyl CoA + H2O => 3 Hydroxy 7 phenylheptanoic acid + Coenzyme A + H+  (cytosol)
   Genes: HOBPFJ_03012

75. R 3 Hydroxyacid Acyl CoA Synthetase  Phenyl C70
   3 Hydroxy 7 phenylheptanoic acid + ATP + Coenzyme A => 3 Hydroxyphenylheptanoyl CoA + AMP + Diphosphate  (cytosol)
   Genes: HOBPFJ_02487 or HOBPFJ_02488

76. R  Hydroxyacyl CoANADP oxidoreductase
   3 Oxophenyloctanoyl CoA + H+ + Nicotinamide adenine dinucleotide phosphate - reduced <=> 3 Hydroxyphenyloctanoyl CoA + Nicotinamide adenine dinucleotide phosphate  (cytosol)
   Genes: HOBPFJ_02376

77. 3 hydroxyacyl Coa dehydratase   3R  3 hydroxyphenyloctanoyl CoA
   3 Hydroxyphenyloctanoyl CoA <=> H2O + Phenyl octa 2 enoyl CoA  (cytosol)
   Genes: HOBPFJ_02490 or HOBPFJ_03070

78. R hydroxy phenyl acyl CoA thioesterase  Phenyl C80
   3 Hydroxyphenyloctanoyl CoA + H2O => 3 Hydroxy 8 phenyloctanoic acid + Coenzyme A + H+  (cytosol)
   Genes: HOBPFJ_03012

79. R 3 Hydroxyacid Acyl CoA Synthetase  Phenyl C80
   3 Hydroxy 8 phenyloctanoic acid + ATP + Coenzyme A => 3 Hydroxyphenyloctanoyl CoA + AMP + Diphosphate  (cytosol)
   Genes: HOBPFJ_02487 or HOBPFJ_02488

80. R  Hydroxyacyl CoANADP oxidoreductase
   3 Oxophenylnonanoyl CoA + H+ + Nicotinamide adenine dinucleotide phosphate - reduced <=> 3 Hydroxyphenylnonanoyl CoA + Nicotinamide adenine dinucleotide phosphate  (cytosol)
   Genes: HOBPFJ_02376

81. 3 hydroxyacyl Coa dehydratase   3R  3 hydroxyphenylnonanoyl CoA
   3 Hydroxyphenylnonanoyl CoA <=> H2O + Phenyl nona 2 enoyl CoA  (cytosol)
   Genes: HOBPFJ_02490 or HOBPFJ_03070

82. R hydroxy phenyl acyl CoA thioesterase  Phenyl C90
   3 Hydroxyphenylnonanoyl CoA + H2O => 3 Hydroxy 9 phenylnonanoic acid + Coenzyme A + H+  (cytosol)
   Genes: HOBPFJ_03012

83. R 3 Hydroxyacid Acyl CoA Synthetase  Phenyl C90
   3 Hydroxy 9 phenylnonanoic acid + ATP + Coenzyme A => 3 Hydroxyphenylnonanoyl CoA + AMP + Diphosphate  (cytosol)
   Genes: HOBPFJ_02487 or HOBPFJ_02488

84. R  Hydroxyacyl CoANADP oxidoreductase
   3 Oxo 6 acetylthiohexanoyl CoA + H+ + Nicotinamide adenine dinucleotide phosphate - reduced <=> 3 Hydroxy 6 acetylthiohexanoyl CoA + Nicotinamide adenine dinucleotide phosphate  (cytosol)
   Genes: HOBPFJ_02376

85. 3 hydroxyacyl Coa dehydratase   3R  3 hydroxy 6 acetylthiohexanoyl CoA
   3 Hydroxy 6 acetylthiohexanoyl CoA <=> 6 acetylthiohex 2 enoyl CoA + H2O  (cytosol)
   Genes: HOBPFJ_02490 or HOBPFJ_03070

86. R hydroxy acetylthio acyl CoA thioesterase  Acetylthio C60
   3 Hydroxy 6 acetylthiohexanoyl CoA + H2O => 3 Hydroxy 6acetylthiohexanoic acid + Coenzyme A + H+  (cytosol)
   Genes: HOBPFJ_03012

87. R 3 Hydroxyacid Acyl CoA Synthetase  Acetylthio C60
   3 Hydroxy 6acetylthiohexanoic acid + ATP + Coenzyme A => 3 Hydroxy 6 acetylthiohexanoyl CoA + AMP + Diphosphate  (cytosol)
   Genes: HOBPFJ_02487 or HOBPFJ_02488

88. R 3 Hydroxyacid Acyl CoA Synthetase  C160
   3 Hydroxyhexadecanoic acid + ATP + Coenzyme A => 3 Hydroxyhexadecanoyl CoA + AMP + Diphosphate  (cytosol)
   Genes: HOBPFJ_02487 or HOBPFJ_02488 or HOBPFJ_04718

89. 3 hydroxyacyl Coa dehydratase   3R  3 hydroxyhexadecanoyl CoA
   3 Hydroxyhexadecanoyl CoA <=> H2O + Trans-Hexadec-2-enoyl-CoA  (cytosol)
   Genes: HOBPFJ_03070

90. R hydroxy acyl CoA thioesterase  C160
   3 Hydroxyhexadecanoyl CoA + H2O => 3 Hydroxyhexadecanoic acid + Coenzyme A + H+  (cytosol)
   Genes: HOBPFJ_03012

91. R 3 Hydroxyacid Acyl CoA Synthetase  C50
   3 Hydroxypentanoic acid + ATP + Coenzyme A => 3 Hydroxpypentoyl CoA + AMP + Diphosphate  (cytosol)
   Genes: HOBPFJ_02487 or HOBPFJ_02488 or HOBPFJ_04718

92. 3 hydroxyacyl Coa dehydratase   3R  3 hydroxypentanoyl CoA
   3 Hydroxpypentoyl CoA <=> H2O + Pent-2-enoyl-CoA  (cytosol)
   Genes: HOBPFJ_02490 or HOBPFJ_03070

93. R hydroxy acyl CoA thioesterase  C50
   3 Hydroxpypentoyl CoA + H2O => 3 Hydroxypentanoic acid + Coenzyme A + H+  (cytosol)
   Genes: HOBPFJ_03012

94. R 3 Hydroxyacid Acyl CoA Synthetase  Acetylthio C40
   3 Hydroxy 4 acetylthiobutanoic acid + ATP + Coenzyme A => 3 Hydroxy 4 acetylthiobutanyl CoA + AMP + Diphosphate  (cytosol)
   Genes: HOBPFJ_02487 or HOBPFJ_02488

95. 3 hydroxyacyl Coa dehydratase   3R  3 hydroxy 4 acetylthiobutanoyl CoA
   3 Hydroxy 4 acetylthiobutanyl CoA <=> 4 acetylthiobut 2 enoyl CoA + H2O  (cytosol)
   Genes: HOBPFJ_03070

96. R hydroxy acetylthio acyl CoA thioesterase  Acetylthio C40
   3 Hydroxy 4 acetylthiobutanyl CoA + H2O => 3 Hydroxy 4 acetylthiobutanoic acid + Coenzyme A + H+  (cytosol)
   Genes: HOBPFJ_03012

Genes: HOBPFJ_05198, HOBPFJ_02487, HOBPFJ_02488, HOBPFJ_04718, HOBPFJ_03012, HOBPFJ_02490, HOBPFJ_03070, HOBPFJ_02376

Subsystem: PHAs Metabolism